Murein Biosynthesis in an organism or community that the file does not name
Subsystem of SRR9220528.asm1 (Gibbons-Lab/2021_microbiome_course_data), a genome-scale metabolic model of an organism or community that the file does not name. It holds 12 reactions and 9 genes.
The model file names no subsystems; reactions are grouped by the subsystem or pathway that their identifiers have in BiGG, VMH, KEGG or MetaCyc, so a group may be only a fragment of its pathway.

- N-Acetyl-D-mannosamine + H2O + Phosphoenolpyruvate <-> N-Acetylneuraminate + Phosphate in the cytosol. N-Acetylneuraminate pyruvate-lyase (EC 2.5.1.56), no gene assigned. Rhea 19273, 19274; KEGG R01804; MetaNetX MNXR95297.
- H2O + Two linked disacharide pentapeptide and tripeptide murein units (uncrosslinked, middle of chain) -> D-Alanine + Two linked disacharide tetrapeptide and tripeptide murein units (uncrosslinked, middle of chain) in the periplasm. Murein D,D-carboxypeptidase (murein5p3p) (periplasm) (EC 3.4.16.4), encoded by k141_14_152 or k141_16_109. MetaNetX MNXR143209.
- 2 Undecaprenyl-diphospho-N-acetylmuramoyl-(N-acetylglucosamine)-L-ala-D-glu-meso-2,6-diaminopimeloyl-D-ala-D-ala [cytosol] -> 2 H+ [cytosol] + Two linked disacharide pentapeptide murein units (uncrosslinked, middle of chain) [periplasm] + 2 Undecaprenyl diphosphate [cytosol]. Murein polymerizing transglycosylase, encoded by k141_17_135 or k141_26_12 or k141_61_121 or k141_8_14 or (k141_14_195 and k141_26_12) or (k141_17_135 and k141_26_12) or (k141_26_12 and k141_61_121). MetaNetX MNXR143249.
- Two linked disacharide pentapeptide murein units (uncrosslinked, middle of chain) -> D-Alanine + Two disacharide linked murein units, pentapeptide crosslinked tetrapeptide (A2pm->D-ala) (middle of chain) in the periplasm. Murein crosslinking transpeptidase 1A:(A2pm->D-ala) (periplasm), encoded by k141_14_195 or k141_16_50 or k141_17_135 or k141_61_121 or k141_7_10 or (k141_16_50 and k141_17_135 and k141_7_10) or (k141_16_50 and k141_61_121 and k141_7_10). MetaNetX MNXR101426.
- H2O + Two disacharide linked murein units, pentapeptide crosslinked tetrapeptide (A2pm->D-ala) (middle of chain) -> D-Alanine + Two disacharide linked murein units, tetrapeptide corsslinked tetrapeptide (A2pm->D-ala) (middle of chain) in the periplasm. Murein D,D-carboxypeptidase (murein5px4p) (periplasm) (EC 3.4.16.4), encoded by k141_14_152 or k141_16_109. MetaNetX MNXR143206.
- Two linked disacharide pentapeptide murein units (uncrosslinked, middle of chain) -> D-Alanyl-D-alanine + Two disacharide linked murein units, pentapeptide corsslinked tripeptide (A2pm->A2pm) (middle of chain) in the periplasm. Murein crosslinking transpeptidase 1B:(A2pm->A2pm) (periplasm), encoded by k141_14_195 or k141_17_135 or k141_61_121 or k141_7_10. MetaNetX MNXR143204.
- H2O + Two disacharide linked murein units, pentapeptide corsslinked tripeptide (A2pm->A2pm) (middle of chain) -> D-Alanyl-D-alanine + Two disacharide linked murein units, tripeptide crosslinked tripeptide (A2pm->A2pm) (middle of chain) in the periplasm. Murein L,D-carboxypeptidase (murein5px3p) (periplasm) (EC 3.4.17.13), no gene assigned. MetaNetX MNXR143241.
- H2O + Two linked disacharide pentapeptide murein units (uncrosslinked, middle of chain) -> D-Alanine + Two linked disacharide pentapeptide and tetrapeptide murein units (uncrosslinked, middle of chain) in the periplasm. Murein D,D-carboxypeptidase (murein5p5p) (periplasm) (EC 3.4.16.4), encoded by k141_14_152 or k141_16_109. MetaNetX MNXR101431.
- H2O + Two linked disacharide pentapeptide and tetrapeptide murein units (uncrosslinked, middle of chain) -> D-Alanine + Two linked disacharide tetrapeptide murein units (uncrosslinked, middle of chain) in the periplasm. Murein D,D-carboxypeptidase (murein5p4p) (periplasm) (EC 3.4.16.4), encoded by k141_14_152 or k141_16_109. MetaNetX MNXR143208.
- Two linked disacharide pentapeptide murein units (uncrosslinked, middle of chain) [periplasm] + Undecaprenyl-diphospho-N-acetylmuramoyl-(N-acetylglucosamine)-L-ala-D-glu-meso-2,6-diaminopimeloyl-D-ala-D-ala [cytosol] -> H+ [cytosol] + Three linked disacharide pentapeptide murein units (uncrosslinked, middle of chain) [periplasm] + Undecaprenyl diphosphate [cytosol]. Murein polymerizing transglycosylase 2 (three linked units), encoded by k141_17_135 or k141_26_12 or k141_61_121 or (k141_14_195 and k141_26_12) or (k141_17_135 and k141_26_12) or (k141_26_12 and k141_61_121). MetaNetX MNXR143250.
- Three linked disacharide pentapeptide murein units (uncrosslinked, middle of chain) -> 2 D-Alanine + Three disacharide linked murein units (pentapeptide crosslinked tetrapeptide (A2pm->D-ala) tetrapeptide corsslinked tetrapeptide (A2pm->D-ala)) (middle of chain) in the periplasm. Murein crosslinking transpeptidase 1A:(A2pm->D-ala) (periplasm), encoded by k141_14_195 or k141_16_50 or k141_17_135 or k141_61_121 or k141_7_10 or (k141_16_50 and k141_17_135 and k141_7_10) or (k141_16_50 and k141_61_121 and k141_7_10). MetaNetX MNXR143205.
- H2O + Three disacharide linked murein units (pentapeptide crosslinked tetrapeptide (A2pm->D-ala) tetrapeptide corsslinked tetrapeptide (A2pm->D-ala)) (middle of chain) -> D-Alanine + Three disacharide linked murein units (tetrapeptide crosslinked tetrapeptide (A2pm->D-ala) & tetrapeptide corsslinked tetrapeptide (A2pm->D-ala)) (middle of chain) in the periplasm. Murein D,D-carboxypeptidase (murein5px4px4p) (periplasm) (EC 3.4.16.4), encoded by k141_14_152 or k141_16_109. MetaNetX MNXR143207.